Pathway: Ubiquinone and other terpenoid-quinone biosynthesis - Corynebacterium glutamicum AR1
KEGG pathway cgq00130
Organism: Corynebacterium glutamicum AR1 (Prokaryotes > Bacteria > Actinomycetota > Corynebacterium)
Genes are placed on KEGG's reference pathway by orthology. The organism may not use every step.
Only part of this genome's gene assignments is listed here.
Class: Metabolism > Metabolism of cofactors and vitamins

[Menaquinone biosynthesis, chorismate (+ polyprenyl-PP) => menaquinol (module M00116, partly present)]
1) Chorismate <=> Isochorismate (R01717, EC 5.4.4.2). Catalysed by isochorismate synthase: CGLAR1_06805.
2) Isochorismate => 2-Succinyl-5-enolpyruvyl-6-hydroxy-3-cyclohexene-1-carboxylate. Isochorismate + 2-Oxoglutarate <=> 2-Succinyl-5-enolpyruvyl-6-hydroxy-3-cyclohexene-1-carboxylate + CO2 (R08165, EC 2.2.1.9). Catalysed by 2-succinyl-5-enolpyruvyl-6-hydroxy-3-cyclohexene-1-carboxylate synthase: CGLAR1_02745.
3) 2-Succinyl-5-enolpyruvyl-6-hydroxy-3-cyclohexene-1-carboxylate => (1R,6R)-6-Hydroxy-2-succinylcyclohexa-2,4-diene-1-carboxylate. Reaction R08166.
4) (1R,6R)-6-Hydroxy-2-succinylcyclohexa-2,4-diene-1-carboxylate => 2-Succinylbenzoate. 2-Succinylbenzoate + H2O <=> (1R,6R)-6-Hydroxy-2-succinylcyclohexa-2,4-diene-1-carboxylate (R04031, EC 4.2.1.113). Catalysed by o-succinylbenzoate synthase: CGLAR1_02740.
5) 2-Succinylbenzoate => 2-Succinylbenzoyl-CoA. ATP + 2-Succinylbenzoate + CoA <=> AMP + Diphosphate + 2-Succinylbenzoyl-CoA (R04030, EC 6.2.1.26). Catalysed by o-succinylbenzoate---CoA ligase: CGLAR1_02665.
6) 2-Succinylbenzoyl-CoA <=> 1,4-Dihydroxy-2-naphthoyl-CoA. 2-Succinylbenzoyl-CoA <=> 1,4-Dihydroxy-2-naphthoyl-CoA + H2O (R07263, EC 4.1.3.36). Catalysed by naphthoate synthase: CGLAR1_02725.
7) 1,4-Dihydroxy-2-naphthoyl-CoA => 1,4-Dihydroxy-2-naphthoate. Reaction R07262.
8) 1,4-Dihydroxy-2-naphthoate + all-trans-Polyprenyl diphosphate => Demethylmenaquinol. all-trans-Polyprenyl diphosphate + 1,4-Dihydroxy-2-naphthoate <=> Demethylmenaquinol + Diphosphate + CO2 (R10757, EC 2.5.1.74). Catalysed by 1,4-dihydroxy-2-naphthoate polyprenyltransferase: CGLAR1_02655.
9) Demethylmenaquinol => Menaquinol. Demethylmenaquinol + S-Adenosyl-L-methionine <=> Menaquinol + S-Adenosyl-L-homocysteine (R09736, EC 2.1.1.163). Catalysed by demethylmenaquinone methyltransferase / 2-methoxy-6-polyprenyl-1,4-benzoquinol methylase: CGLAR1_02765.

[Further reactions]
  2-Methoxy-6-all-trans-polyprenyl-1,4-benzoquinol => 5-Methoxy-2-methyl-3-(all-trans-polyprenyl)benzene-1,4-diol. S-Adenosyl-L-methionine + 2-Methoxy-6-all-trans-polyprenyl-1,4-benzoquinol <=> S-Adenosyl-L-homocysteine + 5-Methoxy-2-methyl-3-(all-trans-polyprenyl)benzene-1,4-diol (R09737, EC 2.1.1.201). Catalysed by demethylmenaquinone methyltransferase / 2-methoxy-6-polyprenyl-1,4-benzoquinol methylase: CGLAR1_02765.
  Phylloquinone => Phylloquinol. Phylloquinone + NADH + H+ <=> Phylloquinol + NAD+ (R03816, EC 1.6.5.2). Catalysed by NAD(P)H dehydrogenase (quinone): CGLAR1_07250.
  Menaquinone => Menaquinol. Menaquinone + H+ + NADH <=> Menaquinol + NAD+ (R02964, EC 1.6.5.2). Catalysed by NAD(P)H dehydrogenase (quinone): CGLAR1_07250.
  2-Polyprenyl-6-methoxy-1,4-benzoquinone + S-Adenosyl-L-methionine <=> 2-Polyprenyl-3-methyl-6-methoxy-1,4-benzoquinone + S-Adenosyl-L-homocysteine (R08774). Catalysed by demethylmenaquinone methyltransferase / 2-methoxy-6-polyprenyl-1,4-benzoquinol methylase: CGLAR1_02765.
